1219382.0 (lanl/friendlyNets): Phenylalanine, tyrosine and tryptophan biosynthesis
Organism: Acinetobacter nectaris
20 reactions and 18 genes.
The model file names no subsystems; reactions are grouped by the subsystem or pathway that their identifiers have in BiGG, VMH, KEGG or MetaCyc, so a group may be only a fragment of its pathway.

- Shikimate + ATP → 3-phosphoshikimate + ADP + H+ in the cytosol. ATP:shikimate 3-phosphotransferase (EC 2.7.1.71), encoded by MCF9045621.1.
- Phosphoenolpyruvate + 3-phosphoshikimate ⇌ Phosphate + 5-O--1-Carboxyvinyl-3-phosphoshikimate in the cytosol. Phosphoenolpyruvate:3-phosphoshikimate 5-O-(1-carboxyvinyl)-transferase (EC 2.5.1.19), encoded by MCF9045259.1 or MCF9045259.1.
- 5-O--1-Carboxyvinyl-3-phosphoshikimate → Phosphate + Chorismate in the cytosol. 5-O-(1-Carboxyvinyl)-3-phosphoshikimate phosphate-lyase (chorismate-forming) (EC 4.2.3.5), encoded by MCF9045300.1.
- L-Glutamine + Chorismate → Anthranilate + Pyruvate + L-Glutamate + H+ in the cytosol. Chorismate pyruvate-lyase (amino-accepting) (EC 4.1.3.27), encoded by MCF9045786.1 and MCF9046223.1.
- Anthranilate + PRPP → PPi + H+ + N-5-phosphoribosyl-anthranilate in the cytosol. N-(5-Phospho-D-ribosyl)anthranilate:pyrophosphate phosphoribosyl-transferase (EC 2.4.2.18), encoded by MCF9046224.1.
- N-5-phosphoribosyl-anthranilate ⇌ 1-(2-carboxyphenylamino)-1-deoxyribulose 5-phosphate in the cytosol. N-(5-Phospho-beta-D-ribosyl)anthranilate ketol-isomerase (EC 5.3.1.24), encoded by MCF9046519.1.
- H+ + 1-(2-carboxyphenylamino)-1-deoxyribulose 5-phosphate → H2O + CO2 + Indoleglycerol phosphate in the cytosol. 1-(2-Carboxyphenylamino)-1-deoxy-D-ribulose-5-phosphate carboxy-lyase(cyclizing) (EC 4.1.1.48), encoded by MCF9046225.1.
- Indoleglycerol phosphate ⇌ Glyceraldehyde3-phosphate + indol in the cytosol. (1S,2R)-1-C-(indol-3-yl)glycerol 3-phosphate D-glyceraldehyde-3-phosphate-lyase (EC 4.1.2.8, 4.2.1.20), encoded by MCF9046518.1 and MCF9047310.1.
- L-Serine + indol → L-Tryptophan + H2O in the cytosol. L-serine hydro-lyase (adding indole; L-tryptophan-forming) (EC 4.2.1.122, 4.2.1.20), encoded by MCF9046518.1 and MCF9047310.1.
- Chorismate → Prephenate in the cytosol. Chorismate pyruvatemutase (EC 5.4.99.5), encoded by MCF9045258.1 or MCF9046307.1 or MCF9045258.1.
- Prephenate + NAD → p-hydroxyphenylpyruvate + NADH + CO2 in the cytosol. Prephenate:NAD+ oxidoreductase(decarboxylating) (EC 1.3.1.12), encoded by MCF9045259.1 or MCF9045259.1.
- NADP + Prephenate → NADPH + CO2 + p-hydroxyphenylpyruvate in the cytosol. Prephenate:NADP+ oxidoreductase(decarboxylating) (EC 1.3.1.13), encoded by MCF9045259.1.
- H+ + Prephenate → Phenylpyruvate + H2O + CO2 in the cytosol. prephenate hydro-lyase (decarboxylating; phenylpyruvate-forming) (EC 4.2.1.51, 4.2.1.91), encoded by MCF9045258.1 or MCF9046307.1 or MCF9045258.1.
- NH3 + Chorismate → H2O + Pyruvate + H+ + Anthranilate in the cytosol. chorismate pyruvate-lyase (amino-accepting; anthranilate-forming) (EC 4.1.3.27), encoded by MCF9045786.1 and MCF9046223.1.
- NADP + Shikimate ⇌ 3-Dehydroshikimate + NADPH + H+ in the cytosol. Shikimate:NADP+ 3-oxidoreductase (EC 1.1.1.25, 1.1.1.282), encoded by MCF9046148.1 or MCF9046504.1.
- Pretyrosine + H+ → H2O + CO2 + L-Phenylalanine in the cytosol. L-arogenate hydro-lyase (decarboxylating; L-phenylalanine-forming) (EC 4.2.1.51, 4.2.1.91), encoded by MCF9046307.1.
- H2O + Phosphoenolpyruvate + D-Erythrose4-phosphate → Phosphate + DAHP in the cytosol. Phosphoenolpyruvate:D-erythrose-4-phosphate C-(1-carboxyvinyl)transferase (phosphate hydrolysing, 2-carboxy-2-oxoethyl-forming) (EC 2.5.1.54, 4.1.2.15), encoded by MCF9045834.1 or MCF9045996.1.
- DAHP → 5-Dehydroquinate + Phosphate in the cytosol. 2-Dehydro-3-deoxy-D-arabino-heptonate 7-phosphate phosphate-lyase (cyclyzing) (EC 4.2.3.4), encoded by MCF9045620.1.
- 5-Dehydroquinate → H2O + 3-Dehydroshikimate in the cytosol. 3-Dehydroquinate hydro-lyase (EC 4.2.1.10), encoded by MCF9045296.1.
- NAD + Pretyrosine → NADH + CO2 + L-Tyrosine in the cytosol. L-arogenate:NAD+ oxidoreductase (EC 1.3.1.43, 1.3.1.79), encoded by MCF9045259.1.